A. niger genome-scale model (opencobra/cobratoolbox): Purine Biosynthesis (ATP, dATP, IMP, XMP, GTP, dGTP)
Organism: an organism or community that the file does not name
26 reactions.

reaction | equation | compartment | EC | gene rule | PMID
Phosphoribosylpyrophosphate amidotransferase/amidophosphoribosyltransferase | L-Glutamine + H2O + 5-Phospho-alpha-D-ribose 1-diphosphate → L-Glutamate + Pyrophosphate + 5-Phosphoribosylamine | cytoplasm | 2.4.2.14 | - | -
Glycinamide ribotide synthetase and aminoimidazole ribotide synthetase/phosphoribosylamine-glycine ligase | ATP + Glycine + 5-Phosphoribosylamine ⇌ ADP + 5'-Phosphoribosylglycinamide + Orthophosphate | cytoplasm | 6.3.4.13 | - | -
Phosphoribosylglycinamide formyltransferase | 10-Formyltetrahydrofolate + 5'-Phosphoribosylglycinamide → 5'-Phosphoribosyl-N-formylglycinamide + Tetrahydrofolate | cytoplasm | 2.1.2.2 | - | -
5'-phosphoribosylformyl glycinamidine synthetase | ATP + 5'-Phosphoribosyl-N-formylglycinamide + L-Glutamine + H2O → ADP + 2-(Formamido)-N1-(5'-phosphoribosyl)acetamidine + L-Glutamate + Orthophosphate | cytoplasm | 6.3.5.3 | - | -
Phosphoribosylformylglycinamide cyclo-ligase | ATP + 2-(Formamido)-N1-(5'-phosphoribosyl)acetamidine → ADP + Aminoimidazole ribotide + Orthophosphate | cytoplasm | 6.3.3.1 | - | -
Phosphoribosylaminoimidazole carboxylase (Ade2 homolog) | Aminoimidazole ribotide + CO2 ⇌ 1-(5-Phospho-D-ribosyl)-5-amino-4-imidazolecarboxylate | cytoplasm | 4.1.1.21 | - | -
Phosphoribosyl amino imidazolesuccinocarbozamide synthetase (Ade1 homolog) | L-Aspartate + ATP + 1-(5-Phospho-D-ribosyl)-5-amino-4-imidazolecarboxylate → ADP + Orthophosphate + 1-(5'-Phosphoribosyl)-5-amino-4-(N-succinocarboxamide)-imidazole | cytoplasm | 6.3.2.6 | - | -
5'-phosphoribosyl-4-(N-succinocarboxamide)-5-aminoimidazole lyase | 1-(5'-Phosphoribosyl)-5-amino-4-(N-succinocarboxamide)-imidazole ⇌ AICAR + Fumarate | cytoplasm | 4.3.2.2 | - | -
5-aminoimidazole-4-carboxamide ribonucleotide (AICAR) transformylase / IMP cyclohydrolase | AICAR + 10-Formyltetrahydrofolate ⇌ 1-(5'-Phosphoribosyl)-5-formamido-4-imidazolecarboxamide + Tetrahydrofolate | cytoplasm | 2.1.2.3 | - | -
5-aminoimidazole-4-carboxamide ribonucleotide (AICAR) transformylase / IMP cyclohydrolase | 1-(5'-Phosphoribosyl)-5-formamido-4-imidazolecarboxamide ⇌ H2O + IMP | cytoplasm | 3.5.4.10 | - | -
Adenylosuccinate synthetase | L-Aspartate + GTP + IMP → N6-(1,2-Dicarboxyethyl)-AMP + GDP + Orthophosphate | cytoplasm | 6.3.4.4 | - | -
5'-phosphoribosyl-4-(N-succinocarboxamide)-5-aminoimidazole lyase | N6-(1,2-Dicarboxyethyl)-AMP → AMP + Fumarate | cytoplasm | 4.3.2.2 | - | -
Inosine-5'-monophosphate dehydrogenase | IMP + NAD(+) → NADH + Xanthosine 5'-phosphate | cytoplasm | 1.1.1.205 | - | -
GMP synthase | ATP + L-Glutamine + H2O + Xanthosine 5'-phosphate → AMP + L-Glutamate + GMP + Pyrophosphate | cytoplasm | 6.3.5.2 | - | -
Guanylate kinase | ATP + GMP ⇌ ADP + GDP | cytoplasm | 2.7.4.8 | - | -
Adenylate kinase | AMP + ATP ⇌ 2 ADP | cytoplasm | 2.7.4.3 | - | -
Ribonucleotide reductase | ADP + Reduced thioredoxin → dADP + H2O + Oxidized thioredoxin | cytoplasm | 1.17.4.1 | - | -
Adenylate kinase, dAMP kinase | ATP + dAMP ⇌ ADP + dADP | cytoplasm | 2.7.4.11 | - | -
Nucleoside-diphosphate kinase | ATP + dADP ⇌ ADP + dATP | cytoplasm | 2.7.4.6 | - | -
Nucleoside-diphosphate kinase | ATP + GDP ⇌ ADP + GTP | cytoplasm | 2.7.4.6 | - | -
Adenylate kinase | AMP + GTP ⇌ ADP + GDP | cytoplasm | 2.7.4.3 | - | -
Ribonucleotide reductase | GDP + Reduced thioredoxin → dGDP + H2O + Oxidized thioredoxin | cytoplasm | 1.17.4.1 | - | -
Nucleoside-diphosphate kinase | ATP + dGDP ⇌ ADP + dGTP | cytoplasm | 2.7.4.6 | - | -
Guanylate kinase | ADP + dGDP ⇌ ATP + dGMP | cytoplasm | 2.7.4.8 | - | -
Adenylate kinase | AMP + ITP ⇌ ADP + IDP | cytoplasm | 2.7.4.6 | - | -
Inosine diphosphatase | H2O + IDP → IMP + Orthophosphate | cytoplasm | 3.6.1.6 | - | -